One subsystem of Model Exported from COBRA Toolbox (emilpaulitz/PCM), a genome-scale metabolic model of Arabidopsis thaliana: 4 reactions and 11 genes.

- alpha-D-Glucose 6-phosphate ⇌ D-Fructose 6-phosphate in the chloroplast. alpha-D-Glucose 6-phosphate ketol-isomerase (EC 5.3.1.9), encoded by HHK36_003933. Rhea 11816, 11817; KEGG R02740; MetaNetX MNXR197739.
- UDP-Glucose + D-Fructose 6-phosphate → Uridine diphosphate + H+, proton + Sucrose 6'-phosphate in the chloroplast. UDP-glucose:D-fructose-6-phosphate 2-alpha-D-glucosyltransferase (EC 2.4.1.14), encoded by Potri.018G124700 or Potri.018G025100 or Potri.006G064300 or Potri.017G057800 or Potri.013G095500 or Potri.001G317600. Rhea 22172, 22173; KEGG R00766; MetaNetX MNXR152236. Evidence and GPR from Uniprot or BRENDA
- H2O, water + Sucrose 6'-phosphate → Orthophosphate + 2 H+, proton + Sucrose in the chloroplast. sucrose-6F-phosphate phosphohydrolase (EC 3.1.3.24), encoded by Potri.006G199800 or Potri.008G013300 or Potri.016G066100. Rhea 19289, 19290; KEGG R00805; MetaNetX MNXR146446. Evidence and GPR from Uniprot or BRENDA
- beta-D-glucose 6-phosphate ⇌ Glucose 1-phosphate in the chloroplast. Phosphoglucomutase (EC 5.4.2.2), encoded by lcl_JABCRI010000005.1_prot_KAF8405665.1_40. KEGG R08639; MetaNetX MNXR145962.

Genes: HHK36_003933, lcl_JABCRI010000005.1_prot_KAF8405665.1_40, Potri.006G199800, Potri.008G013300, Potri.016G066100, Potri.018G124700, Potri.018G025100, Potri.006G064300, Potri.017G057800, Potri.013G095500, Potri.001G317600

Subsystem: MetaCyc:sucrose biosynthesis II